EMBL GEMs Streptococcus massiliensis DSM 18628: Cofactor and Prosthetic Group Biosynthesis
Organism: Streptococcus massiliensis DSM 18628
59 reactions and 46 genes.
The model file names no subsystems; reactions are grouped by the subsystem or pathway that their identifiers have in BiGG, VMH, KEGG or MetaCyc, so a group may be only a fragment of its pathway.

1. 4-aminobenzoate synthase (ADCL), EC 4.1.3.38
   4-amino-4-deoxychorismate => 4-Aminobenzoate + H+ + Pyruvate  (cytosol)
   Genes: WP_018370746.1

2. 1-deoxy-D-xylulose 5-phosphate synthase (DXPS), EC 2.2.1.7
   Glyceraldehyde 3-phosphate + H+ + Pyruvate => CO2 + 1-deoxy-D-xylulose 5-phosphate  (cytosol)

3. Pyridoxine 5'-phosphate synthase (PDX5PS)
   1-deoxy-D-xylulose 5-phosphate + NAD+ + O-Phospho-4-hydroxy-L-threonine => CO2 + H+ + 2 H2O + NADH + Pyridoxine 5'-phosphate + Phosphate  (cytosol)
   Genes: WP_018371884.1

4. Pyridoxine 5-phosphate phosphatase (PDXPP), EC 3.1.3.74
   H2O + Pyridoxine 5'-phosphate => Phosphate + Pyridoxine  (cytosol)
   Genes: WP_018372110.1 or WP_018372411.1

5. Biotin synthase (BTS3r), EC 2.8.1.6
   Dethiobiotin + 2 Sulfur <=> Biotin + Hydrogen sulfide  (cytosol)

6. Dihydrofolate synthase (DHFS), EC 6.3.2.17
   ATP + Dihydropteroate + L-Glutamate => ADP + 7,8-Dihydrofolate + H+ + Phosphate  (cytosol)
   Genes: WP_018371379.1 or WP_018371380.1 or WP_018371428.1

7. Dihydrofolate reductase (DHFR), EC 1.5.1.3
   7,8-Dihydrofolate + H+ + NADPH <=> NADP+ + 5,6,7,8-Tetrahydrofolate  (cytosol)
   Genes: WP_018371698.1

8. Glutathione oxidoreductase (GTHOr), EC 1.8.1.7
   Oxidized glutathione + H+ + NADPH <=> 2 Reduced glutathione + NADP+  (cytosol)
   Genes: WP_018371707.1 or WP_018372266.1

9. GTP cyclohydrolase I (GTPCI), EC 3.5.4.16
   GTP + H2O => 2-Amino-4-hydroxy-6-(erythro-1,2,3-trihydroxypropyl)dihydropteridine triphosphate + Formate + H+  (cytosol)
   Genes: WP_018371381.1

10. Dihydroneopterin triphosphate pyrophosphatase (DNTPPA), EC 3.6.1.67
   2-Amino-4-hydroxy-6-(erythro-1,2,3-trihydroxypropyl)dihydropteridine triphosphate + H2O => Dihydroneopterin monophosphate + H+ + Diphosphate  (cytosol)
   Genes: WP_018371814.1 or WP_018372467.1

11. Dihydroneopterin monophosphate dephosphorylase (DNMPPA), EC 3.6.1.-
   Dihydroneopterin monophosphate + H2O => Dihydroneopterin + Phosphate  (cytosol)
   Genes: WP_018371535.1 or WP_018371814.1

12. GTP diphosphokinase (GTPDPK), EC 2.7.6.5
   ATP + GTP => AMP + Guanosine 3'-diphosphate 5'-triphosphate + H+  (cytosol)
   Genes: WP_018371216.1 or WP_018372231.1

13. Guanosine 3'-diphosphate 5'-triphosphate 3'-diphosphatase (GDPTPDP), EC 3.1.7.2
   Guanosine 3'-diphosphate 5'-triphosphate + H2O => GTP + Diphosphate  (cytosol)

14. Isopentenyl-diphosphate D-isomerase (IPDDI), EC 5.3.3.2
   Isopentenyl diphosphate <=> Dimethylallyl diphosphate  (cytosol)
   Genes: WP_018372164.1

15. Dimethylallyltranstransferase (DMATT), EC 2.5.1.1
   Dimethylallyl diphosphate + Isopentenyl diphosphate => Geranyl diphosphate + Diphosphate  (cytosol)
   Genes: WP_018372080.1

16. Geranyltranstransferase (GRTT), EC 2.5.1.10
   Geranyl diphosphate + Isopentenyl diphosphate => Farnesyl diphosphate + Diphosphate  (cytosol)
   Genes: WP_018372080.1

17. Octaprenyl pyrophosphate synthase (OCTDPS), EC 2.5.1.90
   Farnesyl diphosphate + 5 Isopentenyl diphosphate => All-trans-Octaprenyl diphosphate + 5 Diphosphate  (cytosol)

18. 1,4-dihydroxy-2-naphthoate octaprenyltransferase (DHNAOT)
   1,4-Dihydroxy-2-naphthoate + All-trans-Octaprenyl diphosphate => 2-Demethylmenaquinone 8 + CO2 + H+ + Diphosphate  (cytosol)

19. S-adenosylmethione:2-demethylmenaquinone methyltransferase (AMMQT8_2)
   2-Demethylmenaquinone 8 + S-Adenosyl-L-methionine => S-Adenosyl-L-homocysteine + H+ + Menaquinone 8  (cytosol)
   Genes: WP_018371446.1

20. Undecaprenyl diphosphate synthase (UDCPDPS), EC 2.5.1, 2.5.1.31, 2.5.1.
   Farnesyl diphosphate + 8 Isopentenyl diphosphate => 8 Diphosphate + Undecaprenyl diphosphate  (cytosol)
   Genes: WP_026129858.1

21. Lipoyl(octanoyl) transferase (LIPOCT)
   H+ + Octanoyl-ACP (n-C8:0ACP) => Acyl carrier protein + Octanoate (protein bound)  (cytosol)

22. Lipoate synthase (LIPOS)
   [4Fe-4S] iron-sulfur cluster + 2 S-Adenosyl-L-methionine + H+ + NAD+ + Octanoate (protein bound) => [2Fe-2S] iron-sulfur cluster + 2 5'-Deoxyadenosine + 2 Fe2+ + Lipoate (protein bound) + 2 L-Methionine + NADH  (cytosol)

23. Biotin synthase (BTS5)
   [2Fe-2S] iron-sulfur cluster + S-Adenosyl-L-methionine + Dethiobiotin => [2Fe-1S] desulfurated iron-sulfur cluster + Biotin + 5'-Deoxyadenosine + H+ + L-Methionine  (cytosol)

24. ISC [2Fe-2S] regeneration (I2FE2SR)
   [2Fe-1S] desulfurated iron-sulfur cluster + IscS with bound sulfur + IscU scaffold protein => 4 H+ + IscS sulfur acceptor protein + IscU with bound [2Fe-2S] cluster  (cytosol)
   Genes: WP_018370847.1 and WP_018371987.1

25. ISC Cysteine desulfuration (ICYSDS)
   L-Cysteine + IscS sulfur acceptor protein => L-Alanine + IscS with bound sulfur  (cytosol)
   Genes: WP_018370847.1 or WP_018371213.1

26. Alanine transaminase (ALATA_L2)
   L-Alanine + Pyridoxal 5'-phosphate => Pyridoxamine 5'-phosphate + Pyruvate  (cytosol)
   Genes: WP_018371737.1

27. Hypothetical enyme (HYPOE), EC 3.1.3.74
   H2O + Pyridoxamine 5'-phosphate => Phosphate + Pyridoxamine  (cytosol)
   Genes: WP_018372411.1

28. Pyridoxamine 5'-phosphate oxidase (PYAM5PO), EC 1.4.3.5
   H2O + O2 + Pyridoxamine 5'-phosphate => Hydrogen peroxide + Ammonium + Pyridoxal 5'-phosphate  (cytosol)

29. D-alanine transaminase (ALATA_D2)
   D-Alanine + Pyridoxal 5'-phosphate => Pyridoxamine 5'-phosphate + Pyruvate  (cytosol)
   Genes: WP_018371737.1

30. Pyridoxal 5-phosphate phosphatase (PYDXPP), EC 3.1.3.74
   H2O + Pyridoxal 5'-phosphate => Phosphate + Pyridoxal  (cytosol)
   Genes: WP_018370770.1 or WP_018372110.1 or WP_018372411.1 or WP_018372480.1

31. Pyridoxal kinase (PYDXK), EC 2.7.1.35
   ATP + Pyridoxal => ADP + H+ + Pyridoxal 5'-phosphate  (cytosol)

32. ISC [2Fe-2S] Synthesis II (I2FE2SS2)
   FADH2 + 2 Fe2+ + 2 IscS with bound sulfur + IscU with bound [2Fe-2S] cluster => FAD + 6 H+ + 2 IscS sulfur acceptor protein + IscU with two bound [2Fe-2S] clusters  (cytosol)

33. ISC [4Fe-4S] Reduction (I4FE4SR)
   FADH2 + 2 H+ + IscU with two bound [2Fe-2S] clusters => FAD + IscU with bound [4Fe-4S] cluster  (cytosol)
   Genes: WP_018371987.1

34. ISC [4Fe-4S] Transfer (I4FE4ST)
   4 H+ + IscU with bound [4Fe-4S] cluster => [4Fe-4S] iron-sulfur cluster + IscU scaffold protein  (cytosol)

35. 5'-deoxyadenosine nuclosidase (5DOAN)
   5'-Deoxyadenosine + H2O => 5'-deoxyribose + Adenine  (cytosol)
   Genes: WP_018370999.1

36. NAD diphosphatase (NADDP), EC 3.6.1.9
   H2O + NAD+ => AMP + 2 H+ + NMN  (cytosol)
   Genes: WP_026129777.1

37. Nicotinamide-nucleotide adenylyltransferase (NMNAT), EC 2.7.7.18
   ATP + H+ + NMN => NAD+ + Diphosphate  (cytosol)
   Genes: WP_018371018.1 or WP_018372142.1

38. NAD kinase (NADK), EC 2.7.1.23
   ATP + NAD+ => ADP + H+ + NADP+  (cytosol)
   Genes: WP_018371217.1

39. NAD nucleosidase (NADN), EC 3.5.1.-
   H2O + NAD+ => ADPribose + H+ + Nicotinamide  (cytosol)

40. Nicotinamidase (NNAM), EC 3.5.1.19
   H2O + Nicotinamide => Nicotinate + Ammonium  (cytosol)
   Genes: WP_018372151.1

41. NADP phosphatase (NADPPPS), EC 3.1.3.-
   H2O + NADP+ => NAD+ + Phosphate  (cytosol)

42. NAD synthase (nh3) (NADS1), EC 6.3.1.5
   ATP + Deamino-NAD+ + Ammonium => AMP + H+ + NAD+ + Diphosphate  (cytosol)
   Genes: WP_018371299.1 or WP_018371757.1

43. Naphthoate synthase (NPHS), EC 4.1.3.36
   O-Succinylbenzoyl-CoA => CoA + 1,4-Dihydroxy-2-naphthoate  (cytosol)

44. Octanoate non-lipoylated apo domain ligase (OCTNLL)
   ATP + H+ + Octanoate (n-C8:0) => AMP + Octanoate (protein bound) + Diphosphate  (cytosol)
   Genes: WP_018371258.1

45. Pantothenate kinase (PNTK), EC 2.7.1.33
   ATP + (R)-Pantothenate => D-4'-Phosphopantothenate + ADP + H+  (cytosol)
   Genes: WP_018370930.1 or WP_018372545.1

46. Phosphopantothenate-cysteine ligase (PPNCL2), EC 6.3.2.5
   D-4'-Phosphopantothenate + CTP + L-Cysteine => N-((R)-4-Phosphopantothenoyl)-L-cysteine + CMP + H+ + Diphosphate  (cytosol)
   Genes: WP_018371237.1 or WP_018371238.1

47. Phosphopantothenoylcysteine decarboxylase (PPCDC), EC 4.1.1.36
   N-((R)-4-Phosphopantothenoyl)-L-cysteine + H+ => CO2 + Pantetheine 4'-phosphate  (cytosol)
   Genes: WP_018371237.1 or WP_018371238.1

48. Pantetheine-phosphate adenylyltransferase (PTPATi), EC 2.7.7.3
   ATP + H+ + Pantetheine 4'-phosphate => Dephospho-CoA + Diphosphate  (cytosol)
   Genes: WP_018370909.1

49. Dephospho-CoA kinase (DPCOAK), EC 2.7.1.24
   ATP + Dephospho-CoA => ADP + CoA + H+  (cytosol)
   Genes: WP_018372469.1

50. Riboflavin kinase (RBFK), EC 2.7.1.26
   ATP + Riboflavin => ADP + FMN + H+  (cytosol)
   Genes: WP_018371890.1

51. FMN adenylyltransferase (FMNAT), EC 2.7.7.2
   ATP + FMN + H+ => FAD + Diphosphate  (cytosol)
   Genes: WP_018371890.1

52. FMN reductase (FMNRx), EC 1.5.1.42
   FMN + H+ + NADH => Reduced FMN + NAD+  (cytosol)
   Genes: WP_018370801.1

53. Ribosylnicotinamide kinase (RNMK), EC 2.7.1.22
   ATP + N Ribosylnicotinamide C11H15N2O5 => ADP + H+ + NMN  (cytosol)
   Genes: WP_018371018.1 or WP_018372534.1

54. Thiamine kinase (TMK), EC 2.7.1.89
   ATP + Thiamin => ADP + H+ + Thiamin monophosphate  (cytosol)

55. Thiamine-phosphate kinase (TMPK), EC 2.7.4.16
   ATP + Thiamin monophosphate => ADP + Thiamine diphosphate  (cytosol)

56. 2-Methyl-4-amino-5-hydroxymethylpyrimidine diphosphatase (2MAHMP)
   2-Methyl-4-amino-5-hydroxymethylpyrimidine diphosphate + H2O => 4-Amino-2-methyl-5-phosphomethylpyrimidine + H+ + Phosphate  (cytosol)
   Genes: WP_018372480.1

57. Phosphomethylpyrimidine kinase (PMPK), EC 2.7.4.7
   4-Amino-2-methyl-5-phosphomethylpyrimidine + ATP => 2-Methyl-4-amino-5-hydroxymethylpyrimidine diphosphate + ADP  (cytosol)
   Genes: WP_018372054.1

58. 4-Hydroxy-L-threonine kinase (4HTHRK), EC 2.7.1
   4-Hydroxy-L-threonine + ATP => ADP + H+ + O-Phospho-4-hydroxy-L-threonine  (cytosol)

59. 4-Hydroxy-L-threonine synthase (4HTHRS), EC 4.2.3.1
   H2O + O-Phospho-4-hydroxy-L-threonine => 4-Hydroxy-L-threonine + Phosphate  (cytosol)
   Genes: WP_026129861.1